A KEGG organism pathway
Organism: Conexivisphaera calida (Prokaryotes > Archaea > Nitrososphaerota > Conexivisphaera) (part 2 of 2)
Genes are placed on KEGG's reference pathway by orthology. The organism may not use every step.

## Further reactions
sn-Glycerol 1-phosphate <=> 3-(O-Geranylgeranyl)-sn-glycerol 1-phosphate. Geranylgeranyl diphosphate + sn-Glycerol 1-phosphate <=> Diphosphate + 3-(O-Geranylgeranyl)-sn-glycerol 1-phosphate (R04158, EC 2.5.1.41). Catalysed by phosphoglycerol geranylgeranyltransferase: NAS2_1641.
3-(O-Geranylgeranyl)-sn-glycerol 1-phosphate <=> 2,3-Bis-(O-geranylgeranyl)-sn-glycerol 1-phosphate. Geranylgeranyl diphosphate + 3-(O-Geranylgeranyl)-sn-glycerol 1-phosphate <=> Diphosphate + 2,3-Bis-(O-geranylgeranyl)-sn-glycerol 1-phosphate (R04520, EC 2.5.1.42). Catalysed by geranylgeranylglycerol-phosphate geranylgeranyltransferase: NAS2_0234.
Glycerone phosphate <=> sn-Glycerol 1-phosphate. sn-Glycerol 1-phosphate + NADP+ <=> Glycerone phosphate + NADPH + H+ (R05680, EC 1.1.1.261). Catalysed by glycerol-1-phosphate dehydrogenase [NAD(P)+]: NAS2_0294.
Pyruvate <=> Phosphoenolpyruvate. ATP + Pyruvate <=> ADP + Phosphoenolpyruvate (R00200, EC 2.7.1.40). Catalysed by pyruvate kinase: NAS2_1285.
Pyruvate <=> Acetyl-CoA. Pyruvate + CoA + NAD+ <=> Acetyl-CoA + CO2 + NADH + H+ (R00209, EC 1.2.1.104). Catalysed by dihydrolipoyl dehydrogenase: NAS2_0193.
Pyruvate <=> Acetyl-CoA. 2 Reduced ferredoxin + Acetyl-CoA + CO2 + 2 H+ <=> 2 Oxidized ferredoxin + Pyruvate + CoA (R01196, EC 1.2.7.1, 1.2.7.11). Catalysed by pyruvate ferredoxin oxidoreductase alpha subunit: NAS2_1234; pyruvate ferredoxin oxidoreductase beta subunit: NAS2_1235; pyruvate ferredoxin oxidoreductase delta subunit: NAS2_1233; pyruvate ferredoxin oxidoreductase gamma subunit: NAS2_1232; 2-oxoglutarate/2-oxoacid ferredoxin oxidoreductase subunit alpha: NAS2_1197, NAS2_1464; 2-oxoglutarate/2-oxoacid ferredoxin oxidoreductase subunit beta: NAS2_0098, NAS2_0792, NAS2_1196, NAS2_1463.
4-Coumarate <=> 4-Hydroxystyrene. 4-Coumarate <=> 4-Hydroxystyrene + CO2 (R02952, EC 4.1.1.102). Catalysed by flavin prenyltransferase: NAS2_1426.
L-Tyrosine <=> 3-(4-Hydroxyphenyl)pyruvate. L-Tyrosine + 2-Oxoglutarate <=> 3-(4-Hydroxyphenyl)pyruvate + L-Glutamate (R00734, EC 2.6.1.1). Catalysed by aspartate aminotransferase: NAS2_0464, NAS2_0788.
3-[(1-Carboxyvinyl)oxy]benzoate <=> 6-Amino-6-deoxyfutalosine. S-Adenosyl-L-methionine + 3-[(1-Carboxyvinyl)oxy]benzoate + H2O <=> 6-Amino-6-deoxyfutalosine + L-Methionine + HCO3- (R10667, EC 2.5.1.120). Catalysed by aminodeoxyfutalosine synthase: NAS2_0521.
Dehypoxanthine futalosine <=> Cyclic dehypoxanthine futalosine. Dehypoxanthine futalosine + S-Adenosyl-L-methionine <=> Cyclic dehypoxanthine futalosine + 5'-Deoxyadenosine + L-Methionine (R08588, EC 1.21.98.1). Catalysed by cyclic dehypoxanthinyl futalosine synthase: NAS2_0520.
Cyclic dehypoxanthine futalosine <=> 1,4-Dihydroxy-6-naphthoate. Cyclic dehypoxanthine futalosine <=> 1,4-Dihydroxy-6-naphthoate + Glycerone (R08589, EC 4.1.99.29). Catalysed by 5,8-dihydroxy-2-naphthoate synthase: NAS2_0523.
2-Oxoglutarate <=> Succinyl-CoA. 2 Reduced ferredoxin + Succinyl-CoA + CO2 + 2 H+ <=> 2 Oxidized ferredoxin + 2-Oxoglutarate + CoA (R01197, EC 1.2.7.11, 1.2.7.3). Catalysed by 2-oxoglutarate/2-oxoacid ferredoxin oxidoreductase subunit alpha: NAS2_1197, NAS2_1464; 2-oxoglutarate/2-oxoacid ferredoxin oxidoreductase subunit beta: NAS2_0098, NAS2_0792, NAS2_1196, NAS2_1463; 2-oxoglutarate ferredoxin oxidoreductase subunit delta: NAS2_1465; 2-oxoglutarate ferredoxin oxidoreductase subunit gamma: NAS2_0097, NAS2_0793, NAS2_1462.
2-Oxoglutarate <=> Succinyl-CoA. 2-Oxoglutarate + CoA + NAD+ <=> Succinyl-CoA + CO2 + NADH + H+ (R08549, EC 1.2.1.105). Catalysed by dihydrolipoyl dehydrogenase: NAS2_0193.
L-Glutamate <=> 2-Oxoglutarate. 2 L-Glutamate + NADP+ <=> L-Glutamine + 2-Oxoglutarate + NADPH + H+ (R00114, EC 1.4.1.13). Catalysed by glutamate synthase (NADPH) small chain: NAS2_1110.
Heme <=> Heme O. Heme + H2O + trans,trans-Farnesyl diphosphate <=> Heme O + Diphosphate (R07411, EC 2.5.1.141). Catalysed by heme o synthase: NAS2_1247.
3-Phospho-D-glycerate <=> 3-Phospho-D-glyceroyl phosphate. ATP + 3-Phospho-D-glycerate <=> ADP + 3-Phospho-D-glyceroyl phosphate (R01512, EC 2.7.2.3). Catalysed by phosphoglycerate kinase: NAS2_1268.
3-Phospho-D-glycerate <=> 3-Phosphonooxypyruvate. 3-Phospho-D-glycerate + NAD+ <=> 3-Phosphonooxypyruvate + NADH + H+ (R01513, EC 1.1.1.95). Catalysed by D-3-phosphoglycerate dehydrogenase / 2-oxoglutarate reductase: NAS2_0285.
L-Serine <=> O-Phospho-L-serine. O-Phospho-L-serine + H2O <=> L-Serine + Orthophosphate (R00582, EC 3.1.3.3). Catalysed by phosphoserine phosphatase: NAS2_1248.
L-Serine <=> L-Cysteine. L-Serine + Hydrogen sulfide <=> L-Cysteine + H2O (R00891, EC 4.2.1.22). Catalysed by cysteine synthase / O-phosphoserine sulfhydrylase / cystathionine beta-synthase: NAS2_0810.
L-Serine <=> L-Cystathionine. L-Serine + L-Homocysteine <=> L-Cystathionine + H2O (R01290, EC 4.2.1.22). Catalysed by cysteine synthase / O-phosphoserine sulfhydrylase / cystathionine beta-synthase: NAS2_0810.
2-(2'-Methylthio)ethylmalic acid <=> 3-(2'-Methylthio)ethylmalic acid (R08620, EC 4.2.1.170). Catalysed by 3-isopropylmalate/(R)-2-methylmalate dehydratase large subunit: NAS2_1491.
2-Oxo-5-methylthiopentanoic acid <=> Homomethionine. 2-Oxo-5-methylthiopentanoic acid + L-Amino acid <=> Homomethionine + 2-Oxo acid (R08622, EC 2.6.1.-). Catalysed by branched-chain amino acid aminotransferase: NAS2_1438.
L-Homocysteine <=> L-Methionine. 5-Methyltetrahydropteroyltri-L-glutamate + L-Homocysteine <=> Tetrahydropteroyltri-L-glutamate + L-Methionine (R04405, EC 2.1.1.14). Catalysed by 5-methyltetrahydropteroyltriglutamate--homocysteine methyltransferase: NAS2_0032, NAS2_0033.
D-Glycerate <=> 2-Phospho-D-glycerate. D-Glycerate + ATP <=> 2-Phospho-D-glycerate + ADP (R08572, EC 2.7.1.165). Catalysed by glycerate 2-kinase: NAS2_0750.
2-Phospho-D-glycerate <=> Phosphoenolpyruvate. 2-Phospho-D-glycerate <=> Phosphoenolpyruvate + H2O (R00658, EC 4.2.1.11). Catalysed by enolase 1/2/3: NAS2_0351.
2-Phospho-D-glycerate <=> 3-Phospho-D-glycerate (R01518, EC 5.4.2.12). Catalysed by 2,3-bisphosphoglycerate-independent phosphoglycerate mutase: NAS2_0489.
Ammonia <=> Carbamoyl phosphate. ATP + Ammonia + HCO3- <=> ADP + Carbamoyl phosphate + H2O (R00150, EC 2.7.2.2). Catalysed by carbamate kinase: NAS2_0372.
Ammonia <=> L-Glutamine. L-Glutamine + H2O <=> L-Glutamate + Ammonia (R00256, EC 3.5.1.2, 6.3.5.5). Catalysed by carbamoyl-phosphate synthase large subunit: NAS2_1509; carbamoyl-phosphate synthase small subunit: NAS2_1508; phosphoribosylformylglycinamidine synthase subunit PurQ / glutaminase: NAS2_0922.
ADP <=> ATP. ATP + H2O <=> ADP + Orthophosphate (R00086, EC 3.6.1.15). Catalysed by nucleoside-triphosphatase: NAS2_0138.
ADP <=> ATP. ATP + NDP <=> ADP + Nucleoside triphosphate (R00331, EC 2.7.4.6). Catalysed by nucleoside-diphosphate kinase: NAS2_0362.
S-Adenosylmethioninamine + Putrescine <=> Spermidine. S-Adenosylmethioninamine + Putrescine <=> 5'-Methylthioadenosine + Spermidine (R01920, EC 2.5.1.16). Catalysed by spermidine synthase: NAS2_1293.
sn-Glycerol 3-phosphate <=> Glycerone phosphate. sn-Glycerol 3-phosphate + FAD <=> Glycerone phosphate + FADH2 (R00848, EC 1.1.5.3). Catalysed by glycerol-3-phosphate dehydrogenase: NAS2_0700.
D-Ribulose 5-phosphate <=> D-Xylulose 5-phosphate (R01529, EC 5.1.3.1). Catalysed by ribulose-phosphate 3-epimerase: NAS2_1387.
2-Polyprenyl-6-methoxy-1,4-benzoquinone <=> 2-Polyprenyl-3-methyl-6-methoxy-1,4-benzoquinone. 2-Polyprenyl-6-methoxy-1,4-benzoquinone + S-Adenosyl-L-methionine <=> 2-Polyprenyl-3-methyl-6-methoxy-1,4-benzoquinone + S-Adenosyl-L-homocysteine (R08774). Catalysed by demethylmenaquinone methyltransferase / 2-methoxy-6-polyprenyl-1,4-benzoquinol methylase: NAS2_0497.
D-Fructose 1,6-bisphosphate <=> Glycerone phosphate + D-Glyceraldehyde 3-phosphate (R01068, EC 4.1.2.13). Catalysed by fructose 1,6-bisphosphate aldolase/phosphatase: NAS2_1300; fructose-bisphosphate aldolase / 2-amino-3,7-dideoxy-D-threo-hept-6-ulosonate synthase: NAS2_0559.
D-Glyceraldehyde 3-phosphate <=> Glycerone phosphate (R01015, EC 5.3.1.1). Catalysed by triosephosphate isomerase (TIM): NAS2_1299.
D-Glyceraldehyde 3-phosphate <=> 3-Phospho-D-glyceroyl phosphate. D-Glyceraldehyde 3-phosphate + Orthophosphate + NAD+ <=> 3-Phospho-D-glyceroyl phosphate + NADH + H+ (R01061, EC 1.2.1.59). Catalysed by glyceraldehyde-3-phosphate dehydrogenase (NAD(P)+) (phosphorylating): NAS2_1284.
D-Glyceraldehyde 3-phosphate <=> 3-Phospho-D-glyceroyl phosphate. D-Glyceraldehyde 3-phosphate + Orthophosphate + NADP+ <=> 3-Phospho-D-glyceroyl phosphate + NADPH + H+ (R01063, EC 1.2.1.59). Catalysed by glyceraldehyde-3-phosphate dehydrogenase (NAD(P)+) (phosphorylating): NAS2_1284.
D-Glyceraldehyde 3-phosphate + D-Fructose 6-phosphate <=> D-Erythrose 4-phosphate + D-Xylulose 5-phosphate. D-Fructose 6-phosphate + D-Glyceraldehyde 3-phosphate <=> D-Erythrose 4-phosphate + D-Xylulose 5-phosphate (R01067, EC 2.2.1.1). Catalysed by transketolase: NAS2_1389, NAS2_1390.
D-Glyceraldehyde 3-phosphate + Sedoheptulose 7-phosphate <=> D-Xylulose 5-phosphate + D-Ribose 5-phosphate. Sedoheptulose 7-phosphate + D-Glyceraldehyde 3-phosphate <=> D-Ribose 5-phosphate + D-Xylulose 5-phosphate (R01641, EC 2.2.1.1). Catalysed by transketolase: NAS2_1389, NAS2_1390.
D-Ribose 5-phosphate <=> 5-Phospho-alpha-D-ribose 1-diphosphate. ATP + D-Ribose 5-phosphate <=> AMP + 5-Phospho-alpha-D-ribose 1-diphosphate (R01049, EC 2.7.6.1). Catalysed by ribose-phosphate pyrophosphokinase: NAS2_1138.
D-Ribose 5-phosphate <=> D-Ribulose 5-phosphate (R01056, EC 5.3.1.6). Catalysed by ribose 5-phosphate isomerase A: NAS2_1130.
D-Glyceraldehyde 3-phosphate + Sedoheptulose 7-phosphate <=> D-Erythrose 4-phosphate + D-Fructose 6-phosphate. Sedoheptulose 7-phosphate + D-Glyceraldehyde 3-phosphate <=> D-Erythrose 4-phosphate + D-Fructose 6-phosphate (R08575, EC 2.2.1.2). Catalysed by transaldolase: NAS2_1395.
D-Fructose 6-phosphate <=> D-Fructose 1,6-bisphosphate. D-Fructose 1,6-bisphosphate + H2O <=> D-Fructose 6-phosphate + Orthophosphate (R00762, EC 3.1.3.11). Catalysed by fructose 1,6-bisphosphate aldolase/phosphatase: NAS2_1300.
L-Aspartate 4-semialdehyde + 6-Deoxy-5-ketofructose 1-phosphate <=> 2-Amino-3,7-dideoxy-D-threo-hept-6-ulosonic acid. L-Aspartate 4-semialdehyde + 6-Deoxy-5-ketofructose 1-phosphate <=> 2-Amino-3,7-dideoxy-D-threo-hept-6-ulosonic acid + Hydroxypyruvaldehyde phosphate (R08568, EC 2.2.1.10). Catalysed by fructose-bisphosphate aldolase / 2-amino-3,7-dideoxy-D-threo-hept-6-ulosonate synthase: NAS2_0559.
2-Amino-3,7-dideoxy-D-threo-hept-6-ulosonic acid <=> 3-Dehydroquinate. 2-Amino-3,7-dideoxy-D-threo-hept-6-ulosonic acid + H2O + NAD+ <=> 3-Dehydroquinate + Ammonia + NADH + H+ (R08569, EC 1.4.1.24). Catalysed by 3-dehydroquinate synthase II: NAS2_0560.
2-Oxoadipate <=> Glutaryl-CoA. 2-Oxoadipate + CoA + NAD+ <=> Glutaryl-CoA + CO2 + NADH + H+ (R01933, EC 1.2.1.-). Catalysed by dihydrolipoyl dehydrogenase: NAS2_0193.
S-Adenosyl-L-methionine <=> S-Adenosylmethioninamine. S-Adenosyl-L-methionine + H+ <=> S-Adenosylmethioninamine + CO2 (R00178, EC 4.1.1.50). Catalysed by S-adenosylmethionine decarboxylase: NAS2_1292.
Agmatine <=> Putrescine. Agmatine + H2O <=> Putrescine + Urea (R01157, EC 3.5.3.11). Catalysed by agmatinase: NAS2_0418.
Isocitrate <=> 2-Oxoglutarate. Isocitrate + NAD+ <=> 2-Oxoglutarate + CO2 + NADH + H+ (R00709, EC 1.1.1.41). Catalysed by isocitrate dehydrogenase (NAD+): NAS2_0530, NAS2_1529.
(S)-Malate <=> Fumarate. (S)-Malate <=> Fumarate + H2O (R01082, EC 4.2.1.2). Catalysed by fumarate hydratase subunit beta: NAS2_0387; fumarate hydratase, class II: NAS2_0827.
D-Glucose 1-phosphate <=> alpha-D-Glucose 6-phosphate (R00959, EC 5.4.2.2). Catalysed by phosphomannomutase / phosphoglucomutase: NAS2_0073.
alpha-D-Glucose 6-phosphate <=> beta-D-Glucose 6-phosphate (R02739, EC 5.3.1.9). Catalysed by glucose/mannose-6-phosphate isomerase: NAS2_1298.
alpha-D-Glucose 6-phosphate <=> beta-D-Fructose 6-phosphate (R02740, EC 5.3.1.9). Catalysed by glucose/mannose-6-phosphate isomerase: NAS2_1298.
alpha-D-Glucose 6-phosphate <=> D-Fructose 6-phosphate (R13199, EC 5.3.1.9). Catalysed by glucose/mannose-6-phosphate isomerase: NAS2_1298.
D-Glucose 1-phosphate <=> D-Glucose 6-phosphate (R08639, EC 5.4.2.2). Catalysed by phosphomannomutase / phosphoglucomutase: NAS2_0073.
D-Glucose 6-phosphate <=> D-Glucose. ATP + D-Glucose <=> ADP + D-Glucose 6-phosphate (R00299, EC 2.7.1.2). Catalysed by glucokinase: NAS2_0507.
D-Glucose <=> D-Glucono-1,5-lactone. D-Glucose + NADP+ <=> D-Glucono-1,5-lactone + NADPH + H+ (R07147, EC 1.1.1.359). Catalysed by aldose 1-dehydrogenase [NAD(P)+]: NAS2_0753.
D-Glucose 6-phosphate <=> D-Fructose 6-phosphate (R00771, EC 5.3.1.9). Catalysed by glucose/mannose-6-phosphate isomerase: NAS2_1298.
D-Glucose 6-phosphate <=> 1D-myo-Inositol 3-phosphate (R07324, EC 5.5.1.4). Catalysed by myo-inositol-1-phosphate synthase: NAS2_1118.
1D-myo-Inositol 3-phosphate <=> myo-Inositol. 1D-myo-Inositol 3-phosphate + H2O <=> myo-Inositol + Orthophosphate (R01187, EC 3.1.3.25). Catalysed by myo-inositol-1(or 4)-monophosphatase: NAS2_1424.
Starch <=> D-Glucose 1-phosphate. Starch + Orthophosphate <=> Amylose + D-Glucose 1-phosphate (R02111, EC 2.4.1.1). Catalysed by glycogen phosphorylase: NAS2_0391.
Starch <=> Maltose + Dextrin. Starch <=> Dextrin + Maltose (R02112, EC 3.2.1.1). Catalysed by alpha-amylase: NAS2_0392.
Maltodextrin <=> Maltose. Maltodextrin + H2O <=> Maltose (R11262, EC 3.2.1.1). Catalysed by alpha-amylase: NAS2_0392.
alpha,alpha-Trehalose <=> D-Glucose. alpha,alpha-Trehalose + H2O <=> 2 D-Glucose (R00010, EC 3.2.1.28). Catalysed by alpha,alpha-trehalase: NAS2_1346.
O-Succinyl-L-homoserine <=> Succinate + L-Cystathionine. O-Succinyl-L-homoserine + L-Cysteine <=> L-Cystathionine + Succinate (R03260, EC 2.5.1.48). Catalysed by cystathionine gamma-synthase: NAS2_0645.
Succinate <=> Succinyl-CoA. ATP + Succinate + CoA <=> ADP + Orthophosphate + Succinyl-CoA (R00405, EC 6.2.1.5). Catalysed by succinyl-CoA synthetase alpha subunit: NAS2_0613; succinyl-CoA synthetase beta subunit: NAS2_0612.
Succinate <=> Fumarate. Quinone + Succinate <=> Hydroquinone + Fumarate (R02164, EC 1.3.5.1). Catalysed by succinate dehydrogenase flavoprotein subunit: NAS2_0403; succinate dehydrogenase iron-sulfur subunit: NAS2_0406; succinate dehydrogenase cytochrome b subunit: NAS2_0404; succinate dehydrogenase membrane anchor subunit: NAS2_0405.
Aminofructose 6-phosphate <=> Iminoerythrose 4-phosphate. Aminofructose 6-phosphate + D-Ribose 5-phosphate <=> Iminoerythrose 4-phosphate + Sedoheptulose 7-phosphate (R06590, EC 2.2.1.1). Catalysed by transketolase: NAS2_1389, NAS2_1390.
AMP <=> ADP. ATP + AMP <=> 2 ADP (R00127, EC 2.7.4.3). Catalysed by adenylate kinase: NAS2_0072, NAS2_0330; adenylate kinase: NAS2_1319.
Xanthosine 5'-phosphate <=> Xanthosine. Xanthosine 5'-phosphate + H2O <=> Xanthosine + Orthophosphate (R02719, EC 3.1.3.5). Catalysed by 5'/3'-nucleotidase: NAS2_0414.
L-Asparagine <=> L-Aspartate. L-Asparagine + H2O <=> L-Aspartate + Ammonia (R00485, EC 3.5.1.1). Catalysed by L-asparaginase / beta-aspartyl-peptidase: NAS2_1294.
L-Asparagine <=> L-Aspartate. ATP + L-Aspartate + L-Glutamine + H2O <=> AMP + Diphosphate + L-Asparagine + L-Glutamate (R00578, EC 6.3.5.4). Catalysed by asparagine synthase (glutamine-hydrolysing): NAS2_0997, NAS2_1551.
Ethanol <=> Acetaldehyde. Ethanol + NAD+ <=> Acetaldehyde + NADH + H+ (R00754, EC 1.1.1.1). Catalysed by alcohol dehydrogenase, propanol-preferring: NAS2_1253.
5-Phosphoribosylamine <=> 5-Phospho-alpha-D-ribose 1-diphosphate. 5-Phosphoribosylamine + Diphosphate + L-Glutamate <=> L-Glutamine + 5-Phospho-alpha-D-ribose 1-diphosphate + H2O (R01072, EC 2.4.2.14). Catalysed by amidophosphoribosyltransferase: NAS2_0927, NAS2_0928.
L-Leucine <=> 4-Methyl-2-oxopentanoate. L-Leucine + 2-Oxoglutarate <=> 4-Methyl-2-oxopentanoate + L-Glutamate (R01090, EC 2.6.1.42). Catalysed by branched-chain amino acid aminotransferase: NAS2_1438.
Butanoyl-CoA <=> Crotonoyl-CoA. Butanoyl-CoA + FAD <=> FADH2 + Crotonoyl-CoA (R01175, EC 1.3.8.1, 1.3.8.7). Catalysed by butyryl-CoA dehydrogenase: NAS2_0089; acyl-CoA dehydrogenase: NAS2_0964.
beta-D-Glucose <=> beta-D-Glucose 6-phosphate. ATP + beta-D-Glucose <=> ADP + beta-D-Glucose 6-phosphate (R01600, EC 2.7.1.2). Catalysed by glucokinase: NAS2_0507.
alpha-D-Glucose <=> alpha-D-Glucose 6-phosphate. ATP + alpha-D-Glucose <=> ADP + alpha-D-Glucose 6-phosphate (R01786, EC 2.7.1.2). Catalysed by glucokinase: NAS2_0507.
(S)-3-Hydroxybutanoyl-CoA <=> Crotonoyl-CoA. (S)-3-Hydroxybutanoyl-CoA <=> Crotonoyl-CoA + H2O (R03026, EC 4.2.1.150). Catalysed by short-chain-enoyl-CoA hydratase: NAS2_0959, NAS2_0967, NAS2_0987.
(S)-2-Methylbutanoyl-CoA <=> 2-Methylbut-2-enoyl-CoA. (S)-2-Methylbutanoyl-CoA + Acceptor <=> 2-Methylbut-2-enoyl-CoA + Reduced acceptor (R03172, EC 1.3.8.1, 1.3.8.7). Catalysed by butyryl-CoA dehydrogenase: NAS2_0089; acyl-CoA dehydrogenase: NAS2_0964.
5-Phosphoribosylamine <=> 5'-Phosphoribosylglycinamide. ATP + 5-Phosphoribosylamine + Glycine <=> ADP + Orthophosphate + 5'-Phosphoribosylglycinamide (R04144, EC 6.3.4.13). Catalysed by phosphoribosylamine---glycine ligase: NAS2_0926.
5'-Phosphoribosyl-N-formylglycinamide <=> 2-(Formamido)-N1-(5'-phosphoribosyl)acetamidine. ATP + 5'-Phosphoribosyl-N-formylglycinamide + L-Glutamine + H2O <=> ADP + Orthophosphate + 2-(Formamido)-N1-(5'-phosphoribosyl)acetamidine + L-Glutamate (R04463, EC 6.3.5.3). Catalysed by phosphoribosylformylglycinamidine synthase subunit PurS: NAS2_0924; phosphoribosylformylglycinamidine synthase subunit PurQ / glutaminase: NAS2_0922; phosphoribosylformylglycinamidine synthase subunit PurSL: NAS2_0923.
2-(Formamido)-N1-(5'-phosphoribosyl)acetamidine <=> Aminoimidazole ribotide. ATP + 2-(Formamido)-N1-(5'-phosphoribosyl)acetamidine <=> ADP + Orthophosphate + Aminoimidazole ribotide (R04208, EC 6.3.3.1). Catalysed by phosphoribosylformylglycinamidine cyclo-ligase: NAS2_0903.
Aminoimidazole ribotide <=> 5-Carboxyamino-1-(5-phospho-D-ribosyl)imidazole. ATP + Aminoimidazole ribotide + HCO3- <=> ADP + Orthophosphate + 5-Carboxyamino-1-(5-phospho-D-ribosyl)imidazole (R07404, EC 6.3.4.18). Catalysed by 5-(carboxyamino)imidazole ribonucleotide synthase: NAS2_0901.
5-Carboxyamino-1-(5-phospho-D-ribosyl)imidazole <=> 1-(5-Phospho-D-ribosyl)-5-amino-4-imidazolecarboxylate (R07405, EC 5.4.99.18). Catalysed by 5-(carboxyamino)imidazole ribonucleotide mutase: NAS2_0902.
1-(5-Phospho-D-ribosyl)-5-amino-4-imidazolecarboxylate <=> 1-(5'-Phosphoribosyl)-5-amino-4-(N-succinocarboxamide)-imidazole. ATP + 1-(5-Phospho-D-ribosyl)-5-amino-4-imidazolecarboxylate + L-Aspartate <=> ADP + Orthophosphate + 1-(5'-Phosphoribosyl)-5-amino-4-(N-succinocarboxamide)-imidazole (R04591, EC 6.3.2.6). Catalysed by phosphoribosylaminoimidazole-succinocarboxamide synthase: NAS2_0929.
1-(5'-Phosphoribosyl)-5-amino-4-(N-succinocarboxamide)-imidazole <=> 1-(5'-Phosphoribosyl)-5-amino-4-imidazolecarboxamide. 1-(5'-Phosphoribosyl)-5-amino-4-(N-succinocarboxamide)-imidazole <=> Fumarate + 1-(5'-Phosphoribosyl)-5-amino-4-imidazolecarboxamide (R04559, EC 4.3.2.2). Catalysed by adenylosuccinate lyase: NAS2_0483.
1-(5'-Phosphoribosyl)-5-amino-4-imidazolecarboxamide <=> 1-(5'-Phosphoribosyl)-5-formamido-4-imidazolecarboxamide. Formate + ATP + 1-(5'-Phosphoribosyl)-5-amino-4-imidazolecarboxamide <=> ADP + Orthophosphate + 1-(5'-Phosphoribosyl)-5-formamido-4-imidazolecarboxamide (R06975, EC 6.3.4.23). Catalysed by 5-formaminoimidazole-4-carboxamide-1-(beta)-D-ribofuranosyl 5'-monophosphate synthetase: NAS2_1505, NAS2_1506.
5'-Phosphoribosylglycinamide <=> 5'-Phosphoribosyl-N-formylglycinamide. Formate + ATP + 5'-Phosphoribosylglycinamide <=> ADP + Orthophosphate + 5'-Phosphoribosyl-N-formylglycinamide (R06974, EC 6.3.1.21). Catalysed by phosphoribosylglycinamide formyltransferase 2: NAS2_0925.
2-Octaprenyl-6-methoxy-1,4-benzoquinone <=> 2-Octaprenyl-3-methyl-6-methoxy-1,4-benzoquinone. 2-Octaprenyl-6-methoxy-1,4-benzoquinone + S-Adenosyl-L-methionine <=> 2-Octaprenyl-3-methyl-6-methoxy-1,4-benzoquinone + S-Adenosyl-L-homocysteine (R04990). Catalysed by demethylmenaquinone methyltransferase / 2-methoxy-6-polyprenyl-1,4-benzoquinol methylase: NAS2_0497.
UDP-glucose <=> Amylose. UDP-glucose + Amylose <=> UDP + Amylose (R00292, EC 2.4.1.11). Catalysed by glycogen synthase: NAS2_0397.
Enzyme N6-(dihydrolipoyl)lysine + NAD+ <=> Enzyme N6-(lipoyl)lysine + NADH + H+ (R07618, EC 1.8.1.4). Catalysed by dihydrolipoyl dehydrogenase: NAS2_0193.

## Other genes on the map
NAS2_0593: Pyruvate,phosphate dikinase [K01006; EC 2.7.9.1]
NAS2_0268: Acetylglutamate kinase [K05828; EC 2.7.2.17, 2.7.2.19]
NAS2_0267: N-acetyl-gamma-glutamyl-phosphate reductase [K05829; EC 1.2.1.103, 1.2.1.106]
NAS2_0269: N-acetyl-lysine aminotransferase [K05830; EC 2.6.1.118, 2.6.1.124]
NAS2_1106: Uncharacterized protein [K28013; EC 4.3.1.12]

This pathway is Biosynthesis of secondary metabolites - Conexivisphaera calida.
KEGG pathway ccai01110

## Modules complete in this genome
Valine/isoleucine biosynthesis, pyruvate => valine / 2-oxobutanoate => isoleucine (M00019)
C10-C20 isoprenoid biosynthesis, bacteria (M00364)
C10-C20 isoprenoid biosynthesis, archaea (M00365)
Leucine biosynthesis, 2-oxoisovalerate => 2-oxoisocaproate (M00432)
C5 isoprenoid biosynthesis, mevalonate pathway, archaea (M00849)

## Related pathways
Glycolysis / Gluconeogenesis; Citrate cycle (TCA cycle); Pentose phosphate pathway; Ubiquinone and other terpenoid-quinone biosynthesis; Arginine biosynthesis; Purine metabolism; Alanine, aspartate and glutamate metabolism; Glycine, serine and threonine metabolism; Cysteine and methionine metabolism; Valine, leucine and isoleucine degradation; Valine, leucine and isoleucine biosynthesis; Lysine biosynthesis; Histidine metabolism; Tryptophan metabolism; Phenylalanine, tyrosine and tryptophan biosynthesis; Novobiocin biosynthesis; Cyanoamino acid metabolism; Starch and sucrose metabolism; Streptomycin biosynthesis; Glycerophospholipid metabolism; alpha-Linolenic acid metabolism; Glyoxylate and dicarboxylate metabolism; Butanoate metabolism; Riboflavin metabolism; Pantothenate and CoA biosynthesis; Porphyrin metabolism; Terpenoid backbone biosynthesis
